# Biosynthesis of nucleotide sugars - Methanosarcina acetivorans
KEGG pathway mac01250
Organism: Methanosarcina acetivorans (Prokaryotes > Archaea > Methanobacteriota > Methanosarcina)
The steps and any description are KEGG's general ones. This genome's genes are matched to them by orthology.
Class: Pathway map

dTDP-L-Rha biosynthesis, Glc-1P => dTDP-L-Rha (module M00793, complete in this genome)
1. D-Glucose 1-phosphate => dTDP-glucose. dTTP + D-Glucose 1-phosphate <=> Diphosphate + dTDP-glucose (R02328, EC 2.7.7.24). Catalysed by glucose-1-phosphate thymidylyltransferase: rbfA (MA_2183), rfbA (MA_3022), rfbA (MA_3777); UDP-N-acetylglucosamine diphosphorylase / glucose-1-phosphate thymidylyltransferase / UDP-N-acetylgalactosamine diphosphorylase / glucosamine-1-phosphate N-acetyltransferase / galactosamine-1-phosphate N-acetyltransferase: rfbA (MA_3025).
2. dTDP-glucose => dTDP-4-oxo-6-deoxy-D-glucose. dTDP-glucose <=> dTDP-4-oxo-6-deoxy-D-glucose + H2O (R06513, EC 4.2.1.46). Catalysed by dTDP-glucose 4,6-dehydratase: MA_2186, rfbB (MA_3779).
3. dTDP-4-oxo-6-deoxy-D-glucose <=> dTDP-4-dehydro-beta-L-rhamnose (R06514, EC 5.1.3.13). Catalysed by dTDP-4-dehydrorhamnose 3,5-epimerase: MA_1909, rfbC (MA_3780).
4. dTDP-4-dehydro-beta-L-rhamnose => dTDP-L-rhamnose. dTDP-L-rhamnose + NADP+ <=> dTDP-4-dehydro-beta-L-rhamnose + NADPH + H+ (R02777, EC 1.1.1.133). Catalysed by dTDP-4-dehydrorhamnose reductase: rfbD (MA_3778).

UDP-GlcNAc biosynthesis, prokaryotes, Fru-6P => UDP-GlcNAc (module M00909, complete in this genome)
1. D-Fructose 6-phosphate => D-Glucosamine 6-phosphate. L-Glutamine + D-Fructose 6-phosphate <=> L-Glutamate + D-Glucosamine 6-phosphate (R00768, EC 2.6.1.16). Catalysed by glutamine---fructose-6-phosphate transaminase (isomerizing): glmS (MA_3023).
2. D-Glucosamine 6-phosphate => alpha-D-Glucosamine 1-phosphate. alpha-D-Glucosamine 1-phosphate <=> D-Glucosamine 6-phosphate (R02060, EC 5.4.2.10). Catalysed by phosphoglucosamine mutase: pmmB (MA_3024).
3. alpha-D-Glucosamine 1-phosphate => N-Acetyl-alpha-D-glucosamine 1-phosphate. Acetyl-CoA + alpha-D-Glucosamine 1-phosphate <=> CoA + N-Acetyl-alpha-D-glucosamine 1-phosphate (R05332, EC 2.3.1.157). Catalysed by UDP-N-acetylglucosamine diphosphorylase / glucose-1-phosphate thymidylyltransferase / UDP-N-acetylgalactosamine diphosphorylase / glucosamine-1-phosphate N-acetyltransferase / galactosamine-1-phosphate N-acetyltransferase: rfbA.
4. N-Acetyl-alpha-D-glucosamine 1-phosphate => UDP-N-acetyl-alpha-D-glucosamine. UTP + N-Acetyl-alpha-D-glucosamine 1-phosphate <=> Diphosphate + UDP-N-acetyl-alpha-D-glucosamine (R00416, EC 2.7.7.23). Catalysed by UDP-N-acetylglucosamine diphosphorylase / glucose-1-phosphate thymidylyltransferase / UDP-N-acetylgalactosamine diphosphorylase / glucosamine-1-phosphate N-acetyltransferase / galactosamine-1-phosphate N-acetyltransferase: rfbA.

GDP-Man biosynthesis, Fru-6P => GDP-Man (module M01000, complete in this genome)
1. D-Fructose 6-phosphate <=> D-Mannose 6-phosphate. D-Mannose 6-phosphate <=> D-Fructose 6-phosphate (R00772, EC 5.3.1.8). Catalysed by mannose-1-phosphate guanylyltransferase / mannose-6-phosphate isomerase: rfbM (MA_3781).
2. D-Mannose 6-phosphate <=> D-Mannose 1-phosphate (R01818, EC 5.4.2.8). Catalysed by phosphomannomutase / phosphoglucomutase: MA_0241, pmm (MA_2665).
3. D-Mannose 1-phosphate => GDP-mannose. GTP + D-Mannose 1-phosphate <=> Diphosphate + GDP-mannose (R00885, EC 2.7.7.13). Catalysed by mannose-1-phosphate guanylyltransferase: rfbM (MA_3140); mannose-1-phosphate guanylyltransferase / mannose-6-phosphate isomerase: rfbM.

UDP-GalNAc biosynthesis, Fru-6P => UDP-GalNAc (module M01002, partly present)
1. D-Fructose 6-phosphate => D-Glucosamine 6-phosphate. Reaction R00768 (glmS), as in step 1 of module M00909.
2. D-Glucosamine 6-phosphate <=> D-Galactosamine 6-phosphate. Reaction R12220. No gene is listed for this step.
3. D-Galactosamine 6-phosphate => alpha-D-Galactosamine 1-phosphate. Reaction R12221. No gene is listed for this step.
4. alpha-D-Galactosamine 1-phosphate => N-Acetyl-alpha-D-galactosamine 1-phosphate. Acetyl-CoA + alpha-D-Galactosamine 1-phosphate <=> CoA + N-Acetyl-alpha-D-galactosamine 1-phosphate (R12242, EC 2.3.1.276). Catalysed by UDP-N-acetylglucosamine diphosphorylase / glucose-1-phosphate thymidylyltransferase / UDP-N-acetylgalactosamine diphosphorylase / glucosamine-1-phosphate N-acetyltransferase / galactosamine-1-phosphate N-acetyltransferase: rfbA.
5. N-Acetyl-alpha-D-galactosamine 1-phosphate => UDP-N-acetyl-D-galactosamine. UTP + N-Acetyl-alpha-D-galactosamine 1-phosphate <=> Diphosphate + UDP-N-acetyl-D-galactosamine (R10183, EC 2.7.7.83). Catalysed by UDP-N-acetylglucosamine diphosphorylase / glucose-1-phosphate thymidylyltransferase / UDP-N-acetylgalactosamine diphosphorylase / glucosamine-1-phosphate N-acetyltransferase / galactosamine-1-phosphate N-acetyltransferase: rfbA.

UDP-Glc biosynthesis, Glc => UDP-Glc (module M00549, partly present)
1. alpha-D-Glucose => alpha-D-Glucose 6-phosphate. Reaction R01786 or R02189. No gene is listed for this step.
2. alpha-D-Glucose 6-phosphate => D-Glucose 1-phosphate. D-Glucose 1-phosphate <=> alpha-D-Glucose 6-phosphate (R00959, EC 5.4.2.2). Catalysed by phosphomannomutase / phosphoglucomutase: MA_0241, pmm.
3. D-Glucose 1-phosphate => UDP-glucose. UTP + D-Glucose 1-phosphate <=> Diphosphate + UDP-glucose (R00289, EC 2.7.7.9). Catalysed by UTP--glucose-1-phosphate uridylyltransferase: MA_4459.

Further reactions
* GDP-mannose => GDP-4-dehydro-6-deoxy-D-mannose. GDP-mannose <=> GDP-4-dehydro-6-deoxy-D-mannose + H2O (R00888, EC 4.2.1.47). Catalysed by GDPmannose 4,6-dehydratase: gmd (MA_1173), gmd (MA_1174).
* UDP-glucose => UDP-glucuronate. UDP-glucose + H2O + 2 NAD+ <=> UDP-glucuronate + 2 NADH + 2 H+ (R00286, EC 1.1.1.22). Catalysed by UDPglucose 6-dehydrogenase: MA_4457.
* alpha-D-Galactose 1-phosphate => UDP-alpha-D-galactose. UDP-glucose + alpha-D-Galactose 1-phosphate <=> D-Glucose 1-phosphate + UDP-alpha-D-galactose (R00955, EC 2.7.7.12). Catalysed by UDPglucose--hexose-1-phosphate uridylyltransferase: MA_3680.
* UDP-glucose <=> UDP-alpha-D-galactose (R00291, EC 5.1.3.2). Catalysed by UDP-glucose 4-epimerase: MA_4460.
* D-Fructose => D-Fructose 6-phosphate. ATP + D-Fructose <=> ADP + D-Fructose 6-phosphate (R00760, EC 2.7.1.4). Catalysed by fructokinase: MA_1840.

Modules complete in this genome
* dTDP-L-Rha biosynthesis, Glc-1P => dTDP-L-Rha (M00793)
* UDP-GlcNAc biosynthesis, prokaryotes, Fru-6P => UDP-GlcNAc (M00909)
* GDP-Man biosynthesis, Fru-6P => GDP-Man (M01000)
